A KEGG organism pathway
Organism: Clostridium pasteurianum BC1 (Prokaryotes > Bacteria > Clostridia > Clostridium)
Projected from a reference pathway through KEGG orthologs, so not all of it need apply to this organism.

Interactions and regulation (reference wiring, genes placed by orthology):
* Key: -> activation, -| inhibition, => induced expression, =| repressed expression, --- binding, -+- dissociation, ..> indirect effect, -/- lost interaction, ... state change.
* Orthophosphate is linked to Clopa_2431 [phoR] (relation type not given)
* Clopa_2431 [phoR] -> Clopa_2430 [phoB1]/Clopa_3659 [phoB1] (phosphorylation)
* Clopa_0286 [cssS] -> Clopa_0285 [cssR] (phosphorylation)
* Clopa_0285 [cssR] => Clopa_3181 [degP]/Clopa_4589 [degP]
* Potassium cation -> Clopa_3992 [kdpD]
* Clopa_3992 [kdpD] -> Clopa_3991 [kdpE] (phosphorylation)
* Clopa_3991 [kdpE] => Clopa_3995 [kdpA]; Clopa_3994 [kdpB]; Clopa_3993 [kdpC]
* Clopa_4728 [vicR] => Clopa_3796 [sacB] group (Clopa_3796 [sacB], Clopa_4677 [sacB], Clopa_4678 [sacB], Clopa_4679 [sacB])
* Clopa_3638 [rpoN] => Clopa_2852 [pilA]/Clopa_3415 [pilA]
* the complex of Clopa_2972 [cheA] + Clopa_0790 [mcp]/Clopa_2432 [mcp] + Clopa_2969 [cheW]/Clopa_2977 [cheW] -> Clopa_2970 [cheY]; Clopa_2975 [cheB] (phosphorylation)
* Clopa_2975 [cheB] -| Clopa_0790 [mcp]/Clopa_2432 [mcp] (demethylation)
* Clopa_2973 [cheR]/Clopa_4283 [cheR] -> Clopa_0790 [mcp]/Clopa_2432 [mcp] (methylation)
* Clopa_1270 [arlS]/Clopa_1308 [arlS] -> Clopa_1269 [arlR]/Clopa_1309 [arlR] (phosphorylation)
* Clopa_0975 [nisR] => Clopa_0975 [nisR]
* Clopa_1414 [lytS] -> Clopa_1415 [lytT] (phosphorylation)
* Clopa_3624 [agrD]/Clopa_4094 [agrD] is linked to Clopa_0625 [agrC]/Clopa_1009 [agrC] via AIP-1/AIP-2/AIP-3
* Clopa_0625 [agrC]/Clopa_1009 [agrC] -> Clopa_0624 [agrA]/Clopa_1008 [agrA] (phosphorylation)
* Pyruvate -> Clopa_1850 [pyrS]
* Clopa_1850 [pyrS] -> Clopa_1851 [pyrR] (phosphorylation)
* Clopa_1851 [pyrR] => Clopa_1852 [oxlT]
* L-Glutamine is linked to Clopa_4281 [glnK] (relation type not given)
* Clopa_4281 [glnK] -> Clopa_4282 [glnL] (phosphorylation)
* Clopa_2966 [flgM] -| Clopa_2918 [fliA]

Genes:
* Clopa_2431: signal transduction histidine kinase [K07636; EC 2.7.13.3]
* Clopa_2430: response regulator with CheY-like receiver domain and winged-helix DNA-binding domain [K07658]
* Clopa_3659: response regulator with CheY-like receiver domain and winged-helix DNA-binding domain [K07658]
* Clopa_2433: phosphate binding protein [K02040]
* Clopa_0286: signal transduction histidine kinase [K07650; EC 2.7.13.3]
* Clopa_0285: response regulator with CheY-like receiver domain and winged-helix DNA-binding domain [K07770]
* Clopa_3181: trypsin-like serine protease with C-terminal PDZ domain [K04771; EC 3.4.21.107]
* Clopa_4589: trypsin-like serine protease with C-terminal PDZ domain [K04771; EC 3.4.21.107]
* Clopa_2942: flagellin/flagellar hook associated protein [K02406]
* Clopa_2944: flagellin/flagellar hook associated protein [K02406]
* Clopa_2954: flagellin/flagellar hook associated protein [K02406]
* Clopa_2918: RNA polymerase sigma factor, FliA/WhiG family [K02405]
* Clopa_0196: flagellar motor component [K02556]
* Clopa_3992: osmosensitive K+ channel histidine kinase [K07646; EC 2.7.13.3]
* Clopa_3991: response regulator with CheY-like receiver domain and winged-helix DNA-binding domain [K07667]
* Clopa_3995: K+-transporting ATPase, KdpA [K01546]
* Clopa_3994: K+-transporting ATPase, B subunit [K01547; EC 7.2.2.6]
* Clopa_3993: K+-transporting ATPase, C subunit [K01548]
* Clopa_4591: response regulator with CheY-like receiver domain and winged-helix DNA-binding domain [K07775]
* Clopa_4728: response regulator with CheY-like receiver domain and winged-helix DNA-binding domain [K07668]
* Clopa_3796: beta-fructosidase, levanase/invertase [K00692; EC 2.4.1.10]
* Clopa_4677: Levansucrase/Invertase [K00692; EC 2.4.1.10]
* Clopa_4678: Levansucrase/Invertase [K00692; EC 2.4.1.10]
* Clopa_4679: Levansucrase/Invertase [K00692; EC 2.4.1.10]
* Clopa_0001: chromosomal replication initiator protein DnaA [K02313]
* Clopa_4691: ABC-type antimicrobial peptide transport system, ATPase component [K11631]
* Clopa_4690: ABC-type transport system, involved in lipoprotein release, permease component [K11632]
* Clopa_3182: signal transduction histidine kinase [K18345; EC 2.7.13.3]
* Clopa_1270: signal transduction histidine kinase [K18940; EC 2.7.13.3]
* Clopa_1308: signal transduction histidine kinase [K18940; EC 2.7.13.3]
* Clopa_1269: response regulator with CheY-like receiver domain and winged-helix DNA-binding domain [K18941]
* Clopa_1309: response regulator with CheY-like receiver domain and winged-helix DNA-binding domain [K18941]
* Clopa_0975: response regulator with CheY-like receiver domain and winged-helix DNA-binding domain [K20488]
* Clopa_2821: sporulation transcription factor Spo0A [K07699]
* Clopa_4470: holo-ACP synthase CitX [K05964; EC 2.7.7.61]
* Clopa_2033: malic enzyme [K00027; EC 1.1.1.38]
* Clopa_1414: putative regulator of cell autolysis [K07704; EC 2.7.13.3]
* Clopa_1415: response regulator of the LytR/AlgR family [K07705]
* Clopa_0174: ABC-type Na+ transport system, ATPase component [K09697; EC 7.2.2.4]
* Clopa_0175: ABC-type Na+ efflux pump, permease component [K09696]
* Clopa_1002: hypothetical protein [K07813]
* Clopa_2499: hypothetical protein [K07813]
* Clopa_2629: hypothetical protein [K07813]
* Clopa_3625: hypothetical protein [K07813]
* Clopa_3624: hypothetical protein [K07800]
* Clopa_4094: hypothetical protein [K07800]
* Clopa_0625: hypothetical protein [K07706; EC 2.7.13.3]
* Clopa_1009: histidine kinase [K07706; EC 2.7.13.3]
* Clopa_0624: response regulator of the LytR/AlgR family [K07707]
* Clopa_1008: response regulator of the LytR/AlgR family [K07707]
* Clopa_1850: putative regulator of cell autolysis [K27884; EC 2.7.13.3]
* Clopa_1851: response regulator of the LytR/AlgR family [K27885]
* Clopa_1852: nitrate/nitrite transporter [K08177]
* Clopa_2961: carbon storage regulator CsrA [K03563]
* Clopa_3695: hypothetical protein [K01467; EC 3.5.2.6]
* Clopa_4209: nitrogen regulatory protein PII [K04751]
* Clopa_4623: glutamine synthetase [K01915; EC 6.3.1.2]
* Clopa_1768: 3-oxoacid CoA-transferase, A subunit [K01034; EC 2.8.3.8, 2.8.3.9]
* Clopa_1769: 3-oxoacid CoA-transferase, B subunit [K01035; EC 2.8.3.8, 2.8.3.9]
* Clopa_2102: acetyl-CoA acetyltransferase [K00626; EC 2.3.1.9]
* Clopa_3269: acetyl-CoA acetyltransferase [K00626; EC 2.3.1.9]
* Clopa_4387: acetyl-CoA acetyltransferase [K00626; EC 2.3.1.9]
* Clopa_3638: RNA polymerase sigma-54 factor [K03092]
* Clopa_2852: prepilin-type N-terminal cleavage/methylation domain-containing protein [K02650]
* Clopa_3415: prepilin-type N-terminal cleavage/methylation domain-containing protein [K02650]
* Clopa_0034: hydrogenase (NiFe) small subunit HydA [K06282; EC 1.12.99.6]
* Clopa_1977: hydrogenase (NiFe) small subunit HydA [K06282; EC 1.12.99.6]
* Clopa_2016: hydrogenase (NiFe) small subunit HydA [K06282; EC 1.12.99.6]
* Clopa_2557: hydrogenase (NiFe) small subunit HydA [K06282; EC 1.12.99.6]
* Clopa_0035: Ni,Fe-hydrogenase I large subunit [K06281; EC 1.12.99.6]
* Clopa_1733: Ni,Fe-hydrogenase I large subunit [K06281; EC 1.12.99.6]
* Clopa_1979: Ni,Fe-hydrogenase I large subunit [K06281; EC 1.12.99.6]
* Clopa_2973: methylase of chemotaxis methyl-accepting protein [K00575; EC 2.1.1.80]
* Clopa_4283: methylase of chemotaxis methyl-accepting protein [K00575; EC 2.1.1.80]
* Clopa_0790: methyl-accepting chemotaxis protein [K03406]
* Clopa_2432: methyl-accepting chemotaxis protein [K03406]
* Clopa_2969: chemotaxis signal transduction protein [K03408]
* Clopa_2977: chemotaxis signal transduction protein [K03408]
* Clopa_2972: chemotaxis protein histidine kinase-like protein [K03407; EC 2.7.13.3]
* Clopa_2970: response regulator containing CheY-like receiver domain and AraC-type DNA-binding domain [K03413]
* Clopa_2975: chemotaxis response regulator containing a CheY-like receiver domain and a methylesterase domain [K03412; EC 3.1.1.61, 3.5.1.44]
* Clopa_4407: cAMP-binding protein [K10914]
* Clopa_4281: signal transduction histidine kinase [K07717; EC 2.7.13.3]
* Clopa_4282: response regulator containing CheY-like receiver domain and AraC-type DNA-binding domain [K07719]
* Clopa_4388: UDP-N-acetylglucosamine 2-epimerase [K01791; EC 5.1.3.14]
* Clopa_2966: flagellar biosynthesis anti-sigma factor FlgM [K02398]

The pathway described above: Two-component system - Clostridium pasteurianum BC1
KEGG pathway cpas02020
Class: Environmental Information Processing > Signal transduction
